One subsystem of Path2Models BMID000000142690, a genome-scale metabolic model of Bacillus amyloliquefaciens subsp. plantarum AS43.3: 15 reactions and 15 genes.
The model assigns no subsystems; reactions are grouped by the KEGG pathway of their KEGG reaction, so a group may be only a fragment of its pathway. Arrows are two-way because the pipeline did not curate directions.

1. D-Ribulose-5-phosphate 3-epimerase, EC 5.1.3.1
   D-xylulose 5-phosphate(2-) <=> D-ribulose 5-phosphate(2-)  (intracellular)
   Genes: B938_08110
   KEGG R01529

2. ATP:D-ribulose 5-phosphotransferase, EC 2.7.1.16, 2.7.1.47
   H(+) + D-ribulose 5-phosphate(2-) + ADP <=> ATP + D-Ribulose  (intracellular)
   Genes: B938_13360
   KEGG R01526

3. L-Arabinose aldose-ketose-isomerase, EC 5.3.1.4
   L-arabinopyranose <=> L-Ribulose  (intracellular)
   Genes: B938_13365
   KEGG R01761

4. ATP:L-ribulose 5-phosphotransferase, EC 2.7.1.16
   H(+) + ADP + L-ribulose 5-phosphate(2-) <=> L-Ribulose + ATP  (intracellular)
   Genes: B938_13360
   KEGG R02439

5. L-ribulose-5-phosphate 4-epimerase, EC 5.1.3.4
   D-xylulose 5-phosphate(2-) <=> L-ribulose 5-phosphate(2-)  (intracellular)
   Genes: B938_13355
   KEGG R05850

6. ATP:D-xylulose 5-phosphotransferase, EC 2.7.1.17
   H(+) + D-xylulose 5-phosphate(2-) + ADP <=> ATP + D-Xylulose  (intracellular)
   Genes: B938_09000
   KEGG R01639

7. D-xylose aldose-ketose-isomerase, EC 5.3.1.5
   D-xylose <=> D-Xylulose  (intracellular)
   Genes: B938_08995
   KEGG R01432

8. UTP:alpha-D-glucose-1-phosphate uridylyltransferase, EC 2.7.7.9
   H(+) + diphosphate(3-) + UDP-D-glucose(2-) <=> H(+) + UTP (3-) + alpha-D-glucose 1-phosphate(2-)  (intracellular)
   Genes: B938_09470 or B938_16850
   KEGG R00289

9. D-glucuronate aldose-ketose-isomerase, EC 5.3.1.12
   D-glucopyranuronate <=> D-fructuronate  (intracellular)
   Genes: B938_06320
   KEGG R01482

10. D-mannonate hydro-lyase, EC 4.2.1.8
   H2O + 2-dehydro-3-deoxy-D-gluconate <=> D-mannonate  (intracellular)
   Genes: B938_09305
   KEGG R05606

11. D-altronate hydro-lyase (2-dehydro-3-deoxy-D-gluconate-forming), EC 4.2.1.7
   H2O + 2-dehydro-3-deoxy-D-gluconate <=> D-altronate  (intracellular)
   Genes: B938_06340
   KEGG R01540

12. D-Altronate:NAD+ 3-oxidoreductase, EC 1.1.1.57, 1.1.1.58
   H(+) + NADH(2-) + D-Tagaturonate <=> D-altronate + NAD(+)  (intracellular)
   Genes: B938_06335
   KEGG R02555

13. UDP-glucose:NAD+ 6-oxidoreductase, EC 1.1.1.22
   H2O + UDP-D-glucose(2-) + 2 NAD(+) <=> 3 H(+) + 2 NADH(2-) + UDP-alpha-D-glucuronate(3-)  (intracellular)
   Genes: B938_16805 or B938_17150
   KEGG R00286

14. D-Galacturonate aldose-ketose-isomerase, EC 5.3.1.12
   D-Tagaturonate <=> alpha-D-galacturonate  (intracellular)
   Genes: B938_06320
   KEGG R01983

15. (1->4)-alpha-D-galacturonan reducing-end-disaccharide-lyase, EC 4.2.2.2, 4.2.2.9
   4-(4-deoxy-alpha-D-gluc-4-enuronosyl)-D-galacturonate + Pectate <=> Pectate  (intracellular)
   Genes: B938_03665
   KEGG R02361

Genes: B938_08110, B938_13365, B938_13360, B938_13355, B938_09000, B938_08995, B938_09470, B938_16850, B938_16805, B938_17150, B938_06320, B938_09305, B938_06340, B938_06335, B938_03665

Subsystem: Pentose and glucuronate interconversions